Transport, periplasmatic in Escherichia coli KTE99 (part 6 of 6)
Subsystem of AGORA2 Escherichia coli KTE99, a genome-scale metabolic model of Escherichia coli KTE99, version 2.01. It holds 1141 reactions.

962. SCH 57871 diffusion extracellular to periplasm (SCH_57871tex)
   SCH 57871 [extracellular space] <-> SCH 57871 [periplasm]

963. selenite diffusion extracellular to periplasm (SELNItex)
   selenite [extracellular space] <-> selenite [periplasm]

964. selenate diffusion extracellular to periplasm (SELtex)
   selenate [extracellular space] <-> selenate [periplasm]

965. D-serine diffusion extracellular to periplasm (SER_Dtex)
   D-serine [extracellular space] <-> D-serine [periplasm]

966. d_Serine transport via proton symport, periplasmatic (DSERt2rpp)
   proton [periplasm] + D-serine [periplasm] <-> proton [cytosol] + D-serine [cytosol]

967. L-serine diffusion extracellular to periplasm (SER_Ltex)
   L-serine [extracellular space] <-> L-serine [periplasm]

968. Major Facilitator (Mfs) Tcdb:2.A.18.8.1, periplasmatic (r2471pp)
   proton [periplasm] + L-serine [periplasm] -> proton [cytosol] + L-serine [cytosol]

969. Major Facilitator (Mfs) Tcdb:2.A.1.44.1, periplasmatic (r2526pp)
   L-serine [periplasm] <-> L-serine [cytosol]

970. Nw 1689 Acyl Glucuronide diffusion extracellular to periplasm (SFND_1689_GLCtex)
   Nw 1689 Acyl Glucuronide [extracellular space] <-> Nw 1689 Acyl Glucuronide [periplasm]

971. Glucuronate transport in via proton symport Nw 1689 Acyl Glucuronide, periplasmatic (SFND_1689_GLCt2pp)
   proton [periplasm] + Nw 1689 Acyl Glucuronide [periplasm] -> proton [cytosol] + Nw 1689 Acyl Glucuronide [cytosol]

972. beta-glucuronidase reaction product export Nw 1689 (N-Dealkylated Safinamide), periplasmatic (SFND_1689tepp)
   Nw 1689 (N-Dealkylated Safinamide) [cytosol] -> Nw 1689 (N-Dealkylated Safinamide) [periplasm]

973. Nw 1689 (N-Dealkylated Safinamide) diffusion extracellular to periplasm (SFND_1689tex)
   Nw 1689 (N-Dealkylated Safinamide) [extracellular space] <-> Nw 1689 (N-Dealkylated Safinamide) [periplasm]

974. Sulfathiazole Glucuronide diffusion extracellular to periplasm (SFTZ_GLCtex)
   Sulfathiazole Glucuronide [extracellular space] <-> Sulfathiazole Glucuronide [periplasm]

975. Glucuronate transport in via proton symport Sulfathiazole Glucuronide, periplasmatic (SFTZ_GLCt2pp)
   proton [periplasm] + Sulfathiazole Glucuronide [periplasm] -> proton [cytosol] + Sulfathiazole Glucuronide [cytosol]

976. beta-glucuronidase reaction product export Sulfathiazole, periplasmatic (SFTZtepp)
   Sulfathiazole [cytosol] -> Sulfathiazole [periplasm]

977. Sulfathiazole diffusion extracellular to periplasm (SFTZtex)
   Sulfathiazole [extracellular space] <-> Sulfathiazole [periplasm]

978. Siroheme diffusion extracellular to periplasm (SHEMEtex)
   Siroheme [extracellular space] <-> Siroheme [periplasm]

979. Siroheme transport via ABC system, periplasmatic (SHEMEabcpp)
   ATP [cytosol] + Water [cytosol] + Siroheme [periplasm] -> ADP [cytosol] + proton [cytosol] + hydrogenphosphate [cytosol] + Siroheme [cytosol]

980. simvastatin-acyl-glucuronide diffusion extracellular to periplasm (SIMVGLUCtex)
   simvastatin-acyl-glucuronide [extracellular space] <-> simvastatin-acyl-glucuronide [periplasm]

981. Glucuronate transport in via proton symport simvastatin-acyl-glucuronide, periplasmatic (SIMVGLUCt2pp)
   proton [periplasm] + simvastatin-acyl-glucuronide [periplasm] -> proton [cytosol] + simvastatin-acyl-glucuronide [cytosol]

982. 2-Sulfamoylacetylphenol Glucuronide diffusion extracellular to periplasm (SMAP_GLCtex)
   2-Sulfamoylacetylphenol Glucuronide [extracellular space] <-> 2-Sulfamoylacetylphenol Glucuronide [periplasm]

983. Glucuronate transport in via proton symport 2-Sulfamoylacetylphenol Glucuronide, periplasmatic (SMAP_GLCt2pp)
   proton [periplasm] + 2-Sulfamoylacetylphenol Glucuronide [periplasm] -> proton [cytosol] + 2-Sulfamoylacetylphenol Glucuronide [cytosol]

984. beta-glucuronidase reaction product export 2-Sulfamoylacetylphenol, periplasmatic (SMAPtepp)
   2-Sulfamoylacetylphenol [cytosol] -> 2-Sulfamoylacetylphenol [periplasm]

985. 2-Sulfamoylacetylphenol diffusion extracellular to periplasm (SMAPtex)
   2-Sulfamoylacetylphenol [extracellular space] <-> 2-Sulfamoylacetylphenol [periplasm]

986. beta-glucuronidase reaction product export simvastatin dihydroxy acid form, periplasmatic (SMVACIDtepp)
   simvastatin dihydroxy acid form [cytosol] -> simvastatin dihydroxy acid form [periplasm]

987. simvastatin dihydroxy acid form diffusion extracellular to periplasm (SMVACIDtex)
   simvastatin dihydroxy acid form [extracellular space] <-> simvastatin dihydroxy acid form [periplasm]

988. SN38 glucuronide diffusion extracellular to periplasm (SN38Gtex)
   SN38 glucuronide [extracellular space] <-> SN38 glucuronide [periplasm]

989. Glucuronate transport in via proton symport SN38 glucuronide, periplasmatic (SN38Gt2pp)
   proton [periplasm] + SN38 glucuronide [periplasm] -> proton [cytosol] + SN38 glucuronide [cytosol]

990. beta-glucuronidase reaction product export SN-38 (active metabolite of irinotecan), periplasmatic (SN38tepp)
   SN-38 [cytosol] -> SN-38 [periplasm]

991. SN-38 diffusion extracellular to periplasm (SN38tex)
   SN-38 [extracellular space] <-> SN-38 [periplasm]

992. sulfate diffusion extracellular to periplasm (SO4tex)
   sulfate [extracellular space] <-> sulfate [periplasm]

993. sulfate transport in via proton symport, periplasmatic (SO4t2pp)
   proton [periplasm] + sulfate [periplasm] <-> proton [cytosol] + sulfate [cytosol]

994. sulfate transport via ABC system, periplasmatic (SULabcpp), EC 3.6.3.25
   ATP [cytosol] + Water [cytosol] + sulfate [periplasm] -> ADP [cytosol] + proton [cytosol] + hydrogenphosphate [cytosol] + sulfate [cytosol]

995. Spermidine diffusion extracellular to periplasm (SPMDtex)
   Spermidine [extracellular space] <-> Spermidine [periplasm]

996. spermidine transport via ABC system, periplasmatic (SPMDabcpp), EC 3.6.3.31
   ATP [cytosol] + Water [cytosol] + Spermidine [periplasm] -> ADP [cytosol] + proton [cytosol] + hydrogenphosphate [cytosol] + Spermidine [cytosol]

997. Sulfinpyrazone Glucuronide diffusion extracellular to periplasm (SPZ_GLCtex)
   Sulfinpyrazone Glucuronide [extracellular space] <-> Sulfinpyrazone Glucuronide [periplasm]

998. Glucuronate transport in via proton symport Sulfinpyrazone Glucuronide, periplasmatic (SPZ_GLCt2pp)
   proton [periplasm] + Sulfinpyrazone Glucuronide [periplasm] -> proton [cytosol] + Sulfinpyrazone Glucuronide [cytosol]

999. Sulfinpyrazone Sulfone Glucuronide diffusion extracellular to periplasm (SPZ_SFN_GLCtex)
   Sulfinpyrazone Sulfone Glucuronide [extracellular space] <-> Sulfinpyrazone Sulfone Glucuronide [periplasm]

1000. Glucuronate transport in via proton symport Sulfinpyrazone Sulfone Glucuronide, periplasmatic (SPZ_SFN_GLCt2pp)
   proton [periplasm] + Sulfinpyrazone Sulfone Glucuronide [periplasm] -> proton [cytosol] + Sulfinpyrazone Sulfone Glucuronide [cytosol]

1001. beta-glucuronidase reaction product export Sulfinpyrazone Sulfone, periplasmatic (SPZ_SFNtepp)
   Sulfinpyrazone Sulfone [cytosol] -> Sulfinpyrazone Sulfone [periplasm]

1002. Sulfinpyrazone Sulfone diffusion extracellular to periplasm (SPZ_SFNtex)
   Sulfinpyrazone Sulfone [extracellular space] <-> Sulfinpyrazone Sulfone [periplasm]

1003. beta-glucuronidase reaction product export Sulfinpyrazone, periplasmatic (SPZtepp)
   Sulfinpyrazone [cytosol] -> Sulfinpyrazone [periplasm]

1004. Sulfinpyrazone diffusion extracellular to periplasm (SPZtex)
   Sulfinpyrazone [extracellular space] <-> Sulfinpyrazone [periplasm]

1005. Sitagliptin M3 (Ether Glucuronide Conjugate Of A Hydroxylated Derivative) diffusion extracellular to periplasm (STG_M3tex)
   Sitagliptin M3 (Ether Glucuronide Conjugate Of A Hydroxylated Derivative) [extracellular space] <-> Sitagliptin M3 (Ether Glucuronide Conjugate Of A Hydroxylated Derivative) [periplasm]

1006. Glucuronate transport in via proton symport Sitagliptin M3 (Ether Glucuronide Conjugate Of A Hydroxylated Derivative), periplasm... <Preview truncated at 128 characters> (STG_M3t2pp)
   proton [periplasm] + Sitagliptin M3 (Ether Glucuronide Conjugate Of A Hydroxylated Derivative) [periplasm] -> proton [cytosol] + Sitagliptin M3 (Ether Glucuronide Conjugate Of A Hydroxylated Derivative) [cytosol]

1007. Sitagliptin M4 (N-Carbomyl Glucuronide Conjugate) diffusion extracellular to periplasm (STG_M4tex)
   Sitagliptin M4 (N-Carbomyl Glucuronide Conjugate) [extracellular space] <-> Sitagliptin M4 (N-Carbomyl Glucuronide Conjugate) [periplasm]

1008. Glucuronate transport in via proton symport Sitagliptin M4 (N-Carbomyl Glucuronide Conjugate), periplasmatic (STG_M4t2pp)
   proton [periplasm] + Sitagliptin M4 (N-Carbomyl Glucuronide Conjugate) [periplasm] -> proton [cytosol] + Sitagliptin M4 (N-Carbomyl Glucuronide Conjugate) [cytosol]

1009. beta-glucuronidase reaction product export Sitagliptin, periplasmatic (STGtepp)
   Sitagliptin [cytosol] -> Sitagliptin [periplasm]

1010. Sitagliptin diffusion extracellular to periplasm (STGtex)
   Sitagliptin [extracellular space] <-> Sitagliptin [periplasm]

1011. Stachyose diffusion extracellular to periplasm (STYStex)
   Stachyose [extracellular space] <-> Stachyose [periplasm]

1012. stachyose transport via ABC system (import), periplasmatic (STYSabcpp)
   ATP [cytosol] + Water [cytosol] + Stachyose [periplasm] -> ADP [cytosol] + proton [cytosol] + hydrogenphosphate [cytosol] + Stachyose [cytosol]

1013. Sucrose diffusion extracellular to periplasm (SUCRtex)
   Sucrose [extracellular space] <-> Sucrose [periplasm]

1014. sucrose transport via PEP:Pyr PTS, periplasmatic (SUCptspp)
   Phosphoenolpyruvate [cytosol] + Sucrose [periplasm] -> Pyruvate [cytosol] + Sucrose 6-phosphate [cytosol]

1015. sulfoacetate diffusion extracellular to periplasm (SULFACtex)
   sulfoacetate [extracellular space] <-> sulfoacetate [periplasm]

1016. sulfoacetate transport via ABC system, periplasmatic (SULFACabcpp)
   ATP [cytosol] + Water [cytosol] + sulfoacetate [periplasm] -> ADP [cytosol] + proton [cytosol] + hydrogenphosphate [cytosol] + sulfoacetate [cytosol]

1017. S-4-Hydroxywarfarin Glucuronate diffusion extracellular to periplasm (S_4OH_WARF_GLCtex)
   S-4-Hydroxywarfarin Glucuronate [extracellular space] <-> S-4-Hydroxywarfarin Glucuronate [periplasm]

1018. Glucuronate transport in via proton symport S-4-Hydroxywarfarin Glucuronate, periplasmatic (S_4OH_WARF_GLCt2pp)
   S-4-Hydroxywarfarin Glucuronate [periplasm] + proton [periplasm] -> S-4-Hydroxywarfarin Glucuronate [cytosol] + proton [cytosol]

1019. beta-glucuronidase reaction product export S-4-Hydroxywarfarin, periplasmatic (S_4OH_WARFtepp)
   S-4-Hydroxywarfarin [cytosol] -> S-4-Hydroxywarfarin [periplasm]

1020. S-4-Hydroxywarfarin diffusion extracellular to periplasm (S_4OH_WARFtex)
   S-4-Hydroxywarfarin [extracellular space] <-> S-4-Hydroxywarfarin [periplasm]

1021. S-6-Hydroxywarfarin Glucuronate diffusion extracellular to periplasm (S_6OH_WARF_GLCtex)
   S-6-Hydroxywarfarin Glucuronate [extracellular space] <-> S-6-Hydroxywarfarin Glucuronate [periplasm]

1022. Glucuronate transport in via proton symport S-6-Hydroxywarfarin Glucuronate, periplasmatic (S_6OH_WARF_GLCt2pp)
   S-6-Hydroxywarfarin Glucuronate [periplasm] + proton [periplasm] -> S-6-Hydroxywarfarin Glucuronate [cytosol] + proton [cytosol]

1023. beta-glucuronidase reaction product export S-6-Hydroxywarfarin, periplasmatic (S_6OH_WARFtepp)
   S-6-Hydroxywarfarin [cytosol] -> S-6-Hydroxywarfarin [periplasm]

1024. S-6-Hydroxywarfarin diffusion extracellular to periplasm (S_6OH_WARFtex)
   S-6-Hydroxywarfarin [extracellular space] <-> S-6-Hydroxywarfarin [periplasm]

1025. D-Tagaturonate diffusion extracellular to periplasm (TAGURtex)
   D-Tagaturonate [extracellular space] <-> D-Tagaturonate [periplasm]

1026. D-Tagaturonate transport via ABC system, periplasmatic (TAGURabcpp)
   ATP [cytosol] + Water [cytosol] + D-Tagaturonate [periplasm] -> ADP [cytosol] + proton [cytosol] + hydrogenphosphate [cytosol] + D-Tagaturonate [cytosol]

1027. N-(2-Methyl-3-Chlorophenyl)-Anthranilic Acid diffusion extracellular to periplasm (TATtex)
   N-(2-Methyl-3-Chlorophenyl)-Anthranilic Acid [extracellular space] <-> N-(2-Methyl-3-Chlorophenyl)-Anthranilic Acid [periplasm]

1028. Glucuronate transport in via proton symport N-(2-Methyl-3-Chlorophenyl)-Anthranilic Acid, periplasmatic (TATt2pp)
   proton [periplasm] + N-(2-Methyl-3-Chlorophenyl)-Anthranilic Acid [periplasm] -> proton [cytosol] + N-(2-Methyl-3-Chlorophenyl)-Anthranilic Acid [cytosol]

1029. Taurine diffusion extracellular to periplasm (TAURtex)
   Taurine [extracellular space] <-> Taurine [periplasm]

1030. taurine transport via ABC system, periplasmatic (TAURabcpp), EC 3.6.3.36
   ATP [cytosol] + Water [cytosol] + Taurine [periplasm] -> ADP [cytosol] + proton [cytosol] + hydrogenphosphate [cytosol] + Taurine [cytosol]

1031. Taurocholate diffusion extracellular to periplasm (TCHOLAtex)
   taurocholate [extracellular space] <-> taurocholate [periplasm]

1032. taurochenodeoxycholate diffusion extracellular to periplasm (TDCHOLAtex)
   taurochenodeoxycholate [extracellular space] <-> taurochenodeoxycholate [periplasm]

1033. Taurodeoxycholic acid diffusion extracellular to periplasm (TDECHOLAtex)
   Taurodeoxycholic acid [extracellular space] <-> Taurodeoxycholic acid [periplasm]

1034. Troglitazone Glucuronide diffusion extracellular to periplasm (TGZ_GLCtex)
   Troglitazone Glucuronide [extracellular space] <-> Troglitazone Glucuronide [periplasm]

1035. Glucuronate transport in via proton symport Troglitazone Glucuronide, periplasmatic (TGZ_GLCt2pp)
   proton [periplasm] + Troglitazone Glucuronide [periplasm] -> proton [cytosol] + Troglitazone Glucuronide [cytosol]

1036. beta-glucuronidase reaction product export Troglitazone, periplasmatic (TGZtepp)
   Troglitazone [cytosol] -> Troglitazone [periplasm]

1037. Troglitazone diffusion extracellular to periplasm (TGZtex)
   Troglitazone [extracellular space] <-> Troglitazone [periplasm]

1038. Tetrahydrofolate secretion, periplasmatic (THFtepp)
   5,6,7,8-Tetrahydrofolate [cytosol] -> 5,6,7,8-Tetrahydrofolate [periplasm]

1039. 5,6,7,8-Tetrahydrofolate diffusion extracellular to periplasm (THFtex)
   5,6,7,8-Tetrahydrofolate [extracellular space] <-> 5,6,7,8-Tetrahydrofolate [periplasm]

1040. Thiamin diffusion extracellular to periplasm (THMtex)
   Thiamin [extracellular space] <-> Thiamin [periplasm]

1041. thiamine transport via ABC system, periplasmatic (THMabcpp)
   ATP [cytosol] + Water [cytosol] + Thiamin [periplasm] -> ADP [cytosol] + proton [cytosol] + hydrogenphosphate [cytosol] + Thiamin [cytosol]

1042. Thiamine Transport in via Proton Antiport, periplasmatic (THMt3pp)
   proton [cytosol] + Thiamin [periplasm] <-> proton [periplasm] + Thiamin [cytosol]

1043. L-threonine diffusion extracellular to periplasm (THR_Ltex)
   L-threonine [extracellular space] <-> L-threonine [periplasm]

1044. L-threonine reversible transport via proton symport, periplasmatic (THRt2rpp)
   proton [periplasm] + L-threonine [periplasm] <-> proton [cytosol] + L-threonine [cytosol]

1045. beta-glucuronidase reaction product export thiomethyl-sulphoxide-conjugate-acetaminophen, periplasmatic (THSACMPtepp)
   thiomethyl-sulphoxide-conjugate-acetaminophen [cytosol] -> thiomethyl-sulphoxide-conjugate-acetaminophen [periplasm]

1046. thiomethyl-sulphoxide-conjugate-acetaminophen diffusion extracellular to periplasm (THSACMPtex)
   thiomethyl-sulphoxide-conjugate-acetaminophen [extracellular space] <-> thiomethyl-sulphoxide-conjugate-acetaminophen [periplasm]

1047. Thymidine diffusion extracellular to periplasm (THYMDtex)
   Thymidine [extracellular space] <-> Thymidine [periplasm]

1048. Thymidine Transport in via Proton Symport Reversible, periplasmatic (THMDt2rpp)
   proton [periplasm] + Thymidine [periplasm] <-> proton [cytosol] + Thymidine [cytosol]

1049. beta-glucuronidase reaction product export Tolfenamic Acid 1A, periplasmatic (TLF_A_1Atepp)
   Tolfenamic Acid 1A [cytosol] -> Tolfenamic Acid 1A [periplasm]

1050. Tolfenamic Acid 1A diffusion extracellular to periplasm (TLF_A_1Atex)
   Tolfenamic Acid 1A [extracellular space] <-> Tolfenamic Acid 1A [periplasm]

1051. beta-glucuronidase reaction product export Tolfenamic Acid 1B, periplasmatic (TLF_A_1Btepp)
   Tolfenamic Acid 1B [cytosol] -> Tolfenamic Acid 1B [periplasm]

1052. Tolfenamic Acid 1B diffusion extracellular to periplasm (TLF_A_1Btex)
   Tolfenamic Acid 1B [extracellular space] <-> Tolfenamic Acid 1B [periplasm]

1053. beta-glucuronidase reaction product export Tolfenamic Acid 1X, periplasmatic (TLF_A_1Xtepp)
   Tolfenamic Acid 1X [cytosol] -> Tolfenamic Acid 1X [periplasm]

1054. Tolfenamic Acid 1X diffusion extracellular to periplasm (TLF_A_1Xtex)
   Tolfenamic Acid 1X [extracellular space] <-> Tolfenamic Acid 1X [periplasm]

1055. beta-glucuronidase reaction product export Tolfenamic Acid 2A, periplasmatic (TLF_A_2Atepp)
   Tolfenamic Acid 2A [cytosol] -> Tolfenamic Acid 2A [periplasm]

1056. Tolfenamic Acid 2A diffusion extracellular to periplasm (TLF_A_2Atex)
   Tolfenamic Acid 2A [extracellular space] <-> Tolfenamic Acid 2A [periplasm]

1057. beta-glucuronidase reaction product export Tolfenamic Acid 2, periplasmatic (TLF_A_2tepp)
   Tolfenamic Acid 2 [cytosol] -> Tolfenamic Acid 2 [periplasm]

1058. Tolfenamic Acid 2 diffusion extracellular to periplasm (TLF_A_2tex)
   Tolfenamic Acid 2 [extracellular space] <-> Tolfenamic Acid 2 [periplasm]

1059. beta-glucuronidase reaction product export Tolfenamic Acid 3, periplasmatic (TLF_A_3tepp)
   Tolfenamic Acid 3 [cytosol] -> Tolfenamic Acid 3 [periplasm]

1060. Tolfenamic Acid 3 diffusion extracellular to periplasm (TLF_A_3tex)
   Tolfenamic Acid 3 [extracellular space] <-> Tolfenamic Acid 3 [periplasm]

1061. beta-glucuronidase reaction product export Tolfenamic Acid 4, periplasmatic (TLF_A_4tepp)
   Tolfenamic Acid 4 [cytosol] -> Tolfenamic Acid 4 [periplasm]

1062. Tolfenamic Acid 4 diffusion extracellular to periplasm (TLF_A_4tex)
   Tolfenamic Acid 4 [extracellular space] <-> Tolfenamic Acid 4 [periplasm]

1063. N-(2-Hydroxymethyl-3-Chlorophenyl)-Anthranilic Acid  diffusion extracellular to periplasm (TLF_A_M1tex)
   N-(2-Hydroxymethyl-3-Chlorophenyl)-Anthranilic Acid [extracellular space] <-> N-(2-Hydroxymethyl-3-Chlorophenyl)-Anthranilic Acid [periplasm]

1064. Glucuronate transport in via proton symport N-(2-Hydroxymethyl-3-Chlorophenyl)-Anthranilic Acid, periplasmatic (TLF_A_M1t2pp)
   proton [periplasm] + N-(2-Hydroxymethyl-3-Chlorophenyl)-Anthranilic Acid [periplasm] -> proton [cytosol] + N-(2-Hydroxymethyl-3-Chlorophenyl)-Anthranilic Acid [cytosol]

1065. N-(2-Hydroxymethyl-3-Chloro-4-Hydroxyphenyl)-Anthranilic Acid  diffusion extracellular to periplasm (TLF_A_M2tex)
   N-(2-Hydroxymethyl-3-Chloro-4-Hydroxyphenyl)-Anthranilic Acid [extracellular space] <-> N-(2-Hydroxymethyl-3-Chloro-4-Hydroxyphenyl)-Anthranilic Acid [periplasm]

1066. Glucuronate transport in via proton symport N-(2-Hydroxymethyl-3-Chloro-4-Hydroxyphenyl)-Anthranilic Acid, periplasmatic (TLF_A_M2t2pp)
   proton [periplasm] + N-(2-Hydroxymethyl-3-Chloro-4-Hydroxyphenyl)-Anthranilic Acid [periplasm] -> proton [cytosol] + N-(2-Hydroxymethyl-3-Chloro-4-Hydroxyphenyl)-Anthranilic Acid [cytosol]

1067. N-(2-Formyl-3-Chlorophenyl) Anthranilic Acid  diffusion extracellular to periplasm (TLF_A_M3tex)
   N-(2-Formyl-3-Chlorophenyl) Anthranilic Acid [extracellular space] <-> N-(2-Formyl-3-Chlorophenyl) Anthranilic Acid [periplasm]

1068. Glucuronate transport in via proton symport N-(2-Formyl-3-Chlorophenyl) Anthranilic Acid, periplasmatic (TLF_A_M3t2pp)
   proton [periplasm] + N-(2-Formyl-3-Chlorophenyl) Anthranilic Acid [periplasm] -> proton [cytosol] + N-(2-Formyl-3-Chlorophenyl) Anthranilic Acid [cytosol]

1069. Tolfenamic Acid M4A diffusion extracellular to periplasm (TLF_A_M4Atex)
   Tolfenamic Acid M4A [extracellular space] <-> Tolfenamic Acid M4A [periplasm]

1070. Glucuronate transport in via proton symport Tolfenamic Acid M4A, periplasmatic (TLF_A_M4At2pp)
   proton [periplasm] + Tolfenamic Acid M4A [periplasm] -> proton [cytosol] + Tolfenamic Acid M4A [cytosol]

1071. N-(2-Methyl-3- Chloro-4-Hydroxyphenyl)-Anthranilic Acid  diffusion extracellular to periplasm (TLF_A_M4tex)
   N-(2-Methyl-3- Chloro-4-Hydroxyphenyl)-Anthranilic Acid [extracellular space] <-> N-(2-Methyl-3- Chloro-4-Hydroxyphenyl)-Anthranilic Acid [periplasm]

1072. Glucuronate transport in via proton symport N-(2-Methyl-3- Chloro-4-Hydroxyphenyl)-Anthranilic Acid, periplasmatic (TLF_A_M4t2pp)
   proton [periplasm] + N-(2-Methyl-3- Chloro-4-Hydroxyphenyl)-Anthranilic Acid [periplasm] -> proton [cytosol] + N-(2-Methyl-3- Chloro-4-Hydroxyphenyl)-Anthranilic Acid [cytosol]

1073. Tolfenamic Acid M5A diffusion extracellular to periplasm (TLF_A_M5Atex)
   Tolfenamic Acid M5A [extracellular space] <-> Tolfenamic Acid M5A [periplasm]

1074. Glucuronate transport in via proton symport Tolfenamic Acid M5A, periplasmatic (TLF_A_M5At2pp)
   proton [periplasm] + Tolfenamic Acid M5A [periplasm] -> proton [cytosol] + Tolfenamic Acid M5A [cytosol]

1075. Tolfenamic Acid M5B diffusion extracellular to periplasm (TLF_A_M5Btex)
   Tolfenamic Acid M5B [extracellular space] <-> Tolfenamic Acid M5B [periplasm]

1076. Glucuronate transport in via proton symport Tolfenamic Acid M5B, periplasmatic (TLF_A_M5Bt2pp)
   proton [periplasm] + Tolfenamic Acid M5B [periplasm] -> proton [cytosol] + Tolfenamic Acid M5B [cytosol]

1077. N-(2-Methyl-3-Chloro-5-Hydroxyphenyl)-Anthranilic Acid  diffusion extracellular to periplasm (TLF_A_M5tex)
   N-(2-Methyl-3-Chloro-5-Hydroxyphenyl)-Anthranilic Acid [extracellular space] <-> N-(2-Methyl-3-Chloro-5-Hydroxyphenyl)-Anthranilic Acid [periplasm]

1078. Glucuronate transport in via proton symport N-(2-Methyl-3-Chloro-5-Hydroxyphenyl)-Anthranilic Acid, periplasmatic (TLF_A_M5t2pp)
   proton [periplasm] + N-(2-Methyl-3-Chloro-5-Hydroxyphenyl)-Anthranilic Acid [periplasm] -> proton [cytosol] + N-(2-Methyl-3-Chloro-5-Hydroxyphenyl)-Anthranilic Acid [cytosol]

1079. beta-glucuronidase reaction product export N-(2-Methyl-3-Chloro-5-Hydroxyphenyl)-Anthranilic Acid, periplasmatic (TLF_A_M5tepp)
   N-(2-Methyl-3-Chloro-5-Hydroxyphenyl)-Anthranilic Acid [cytosol] -> N-(2-Methyl-3-Chloro-5-Hydroxyphenyl)-Anthranilic Acid [periplasm]

1080. N-(2-Carboxy-3-Chlorophenyl)-Anthranilic Acid  diffusion extracellular to periplasm (TLF_A_M6tex)
   N-(2-Carboxy-3-Chlorophenyl)-Anthranilic Acid [extracellular space] <-> N-(2-Carboxy-3-Chlorophenyl)-Anthranilic Acid [periplasm]

1081. Glucuronate transport in via proton symport N-(2-Carboxy-3-Chlorophenyl)-Anthranilic Acid, periplasmatic (TLF_A_M6t2pp)
   proton [periplasm] + N-(2-Carboxy-3-Chlorophenyl)-Anthranilic Acid [periplasm] -> proton [cytosol] + N-(2-Carboxy-3-Chlorophenyl)-Anthranilic Acid [cytosol]

1082. N-(2-Methyl-3-Chloro-4-Metoxyphenyl)-Anthranilic Acid  diffusion extracellular to periplasm (TLF_A_M9tex)
   N-(2-Methyl-3-Chloro-4-Metoxyphenyl)-Anthranilic Acid [extracellular space] <-> N-(2-Methyl-3-Chloro-4-Metoxyphenyl)-Anthranilic Acid [periplasm]

1083. Glucuronate transport in via proton symport N-(2-Methyl-3-Chloro-4-Metoxyphenyl)-Anthranilic Acid, periplasmatic (TLF_A_M9t2pp)
   proton [periplasm] + N-(2-Methyl-3-Chloro-4-Metoxyphenyl)-Anthranilic Acid [periplasm] -> proton [cytosol] + N-(2-Methyl-3-Chloro-4-Metoxyphenyl)-Anthranilic Acid [cytosol]

1084. beta-glucuronidase reaction product export Tolfenamic Acid, periplasmatic (TLF_Atepp)
   Tolfenamic Acid [cytosol] -> Tolfenamic Acid [periplasm]

1085. Tolfenamic Acid diffusion extracellular to periplasm (TLF_Atex)
   Tolfenamic Acid [extracellular space] <-> Tolfenamic Acid [periplasm]

1086. Telmisartan Glucuronide diffusion extracellular to periplasm (TLMS_GLCtex)
   Telmisartan Glucuronide [extracellular space] <-> Telmisartan Glucuronide [periplasm]

1087. Glucuronate transport in via proton symport Telmisartan Glucuronide, periplasmatic (TLMS_GLCt2pp)
   proton [periplasm] + Telmisartan Glucuronide [periplasm] -> proton [cytosol] + Telmisartan Glucuronide [cytosol]

1088. beta-glucuronidase reaction product export Telmisartan, periplasmatic (TLMStepp)
   Telmisartan [cytosol] -> Telmisartan [periplasm]

1089. Telmisartan diffusion extracellular to periplasm (TLMStex)
   Telmisartan [extracellular space] <-> Telmisartan [periplasm]

1090. beta-glucuronidase reaction product export thiomethyl-conjugate-acetaminophen, periplasmatic (TMACMPtepp)
   thiomethyl-conjugate-acetaminophen [cytosol] -> thiomethyl-conjugate-acetaminophen [periplasm]

1091. thiomethyl-conjugate-acetaminophen diffusion extracellular to periplasm (TMACMPtex)
   thiomethyl-conjugate-acetaminophen [extracellular space] <-> thiomethyl-conjugate-acetaminophen [periplasm]

1092. Trimethylamine N-oxide diffusion extracellular to periplasm (TMAOtex)
   Trimethylamine N-oxide [extracellular space] <-> Trimethylamine N-oxide [periplasm]

1093. trimethylamine diffusion extracellular to periplasm (TMAtex)
   trimethylamine [extracellular space] <-> trimethylamine [periplasm]

1094. Tolcapone N-Acetyl Amino Glucuronide diffusion extracellular to periplasm (TOLCP_AC_GLCtex)
   Tolcapone N-Acetyl Amino Glucuronide [extracellular space] <-> Tolcapone N-Acetyl Amino Glucuronide [periplasm]

1095. Glucuronate transport in via proton symport Tolcapone N-Acetyl Amino Glucuronide, periplasmatic (TOLCP_AC_GLCt2pp)
   proton [periplasm] + Tolcapone N-Acetyl Amino Glucuronide [periplasm] -> proton [cytosol] + Tolcapone N-Acetyl Amino Glucuronide [cytosol]

1096. beta-glucuronidase reaction product export Tolcapone N-Acetyl Amino Metabolite, periplasmatic (TOLCP_ACtepp)
   Tolcapone N-Acetyl Amino Metabolite [cytosol] -> Tolcapone N-Acetyl Amino Metabolite [periplasm]

1097. Tolcapone N-Acetyl Amino Metabolite diffusion extracellular to periplasm (TOLCP_ACtex)
   Tolcapone N-Acetyl Amino Metabolite [extracellular space] <-> Tolcapone N-Acetyl Amino Metabolite [periplasm]

1098. Tolcapone Amine Glucuronide diffusion extracellular to periplasm (TOLCP_AM_GLCtex)
   Tolcapone Amine Glucuronide [extracellular space] <-> Tolcapone Amine Glucuronide [periplasm]

1099. Glucuronate transport in via proton symport Tolcapone Amine Glucuronide, periplasmatic (TOLCP_AM_GLCt2pp)
   proton [periplasm] + Tolcapone Amine Glucuronide [periplasm] -> proton [cytosol] + Tolcapone Amine Glucuronide [cytosol]

1100. beta-glucuronidase reaction product export Tolcapone Amine Derivative, periplasmatic (TOLCP_AMtepp)
   Tolcapone Amine Derivative [cytosol] -> Tolcapone Amine Derivative [periplasm]

1101. Tolcapone Amine Derivative diffusion extracellular to periplasm (TOLCP_AMtex)
   Tolcapone Amine Derivative [extracellular space] <-> Tolcapone Amine Derivative [periplasm]

1102. Tolcapone 3-Beta-D-Glucuronide diffusion extracellular to periplasm (TOLCP_GLCtex)
   Tolcapone 3-Beta-D-Glucuronide [extracellular space] <-> Tolcapone 3-Beta-D-Glucuronide [periplasm]

1103. Glucuronate transport in via proton symport Tolcapone 3-Beta-D-Glucuronide, periplasmatic (TOLCP_GLCt2pp)
   proton [periplasm] + Tolcapone 3-Beta-D-Glucuronide [periplasm] -> proton [cytosol] + Tolcapone 3-Beta-D-Glucuronide [cytosol]

1104. beta-glucuronidase reaction product export Tolcapone?Ñ?è, periplasmatic (TOLCPtepp)
   Tolcapone [cytosol] -> Tolcapone [periplasm]

1105. Tolcapone?Ñ?è diffusion extracellular to periplasm (TOLCPtex)
   Tolcapone [extracellular space] <-> Tolcapone [periplasm]

1106. beta-glucuronidase reaction product export Tempol Hydroxylamine, periplasmatic (TPNOHtepp)
   Tempol Hydroxylamine [cytosol] -> Tempol Hydroxylamine [periplasm]

1107. Tempol Hydroxylamine diffusion extracellular to periplasm (TPNOHtex)
   Tempol Hydroxylamine [extracellular space] <-> Tempol Hydroxylamine [periplasm]

1108. Tempol 1-O-Glucuronide And 4-O-Glucoside diffusion extracellular to periplasm (TPNO_1GLC_4Gtex)
   Tempol 1-O-Glucuronide And 4-O-Glucoside [extracellular space] <-> Tempol 1-O-Glucuronide And 4-O-Glucoside [periplasm]

1109. Glucuronate transport in via proton symport Tempol 1-O-Glucuronide And 4-O-Glucoside, periplasmatic (TPNO_1GLC_4Gt2pp)
   proton [periplasm] + Tempol 1-O-Glucuronide And 4-O-Glucoside [periplasm] -> proton [cytosol] + Tempol 1-O-Glucuronide And 4-O-Glucoside [cytosol]

1110. Tempol 4-O-Glucuronide diffusion extracellular to periplasm (TPNO_4GLCtex)
   Tempol 4-O-Glucuronide [extracellular space] <-> Tempol 4-O-Glucuronide [periplasm]

1111. Glucuronate transport in via proton symport Tempol 4-O-Glucuronide, periplasmatic (TPNO_4GLCt2pp)
   proton [periplasm] + Tempol 4-O-Glucuronide [periplasm] -> proton [cytosol] + Tempol 4-O-Glucuronide [cytosol]

1112. beta-glucuronidase reaction product export Tempol 4-O-Glucoside, periplasmatic (TPNO_4Gtepp)
   Tempol 4-O-Glucoside [cytosol] -> Tempol 4-O-Glucoside [periplasm]

1113. Tempol 4-O-Glucoside diffusion extracellular to periplasm (TPNO_4Gtex)
   Tempol 4-O-Glucoside [extracellular space] <-> Tempol 4-O-Glucoside [periplasm]

1114. Trehalose diffusion extracellular to periplasm (TREtex)
   Trehalose [extracellular space] <-> Trehalose [periplasm]

1115. trehalose transport via PEP:Pyr PTS, periplasmatic (TREptspp), EC 2.7.1.69
   Phosphoenolpyruvate [cytosol] + Trehalose [periplasm] -> Pyruvate [cytosol] + alpha,alpha-Trehalose 6-phosphate [cytosol]

1116. L-tryptophan diffusion extracellular to periplasm (TRP_Ltex)
   L-tryptophan [extracellular space] <-> L-tryptophan [periplasm]

1117. L-tryptophan reversible transport via proton symport, periplasmatic (TRPt2rpp)
   proton [periplasm] + L-tryptophan [periplasm] <-> proton [cytosol] + L-tryptophan [cytosol]

1118. thiomethyl-sulphoxide-acetaminophen-glucuronide diffusion extracellular to periplasm (TSACMGLUCtex)
   thiomethyl-sulphoxide-acetaminophen-glucuronide [extracellular space] <-> thiomethyl-sulphoxide-acetaminophen-glucuronide [periplasm]

1119. Glucuronate transport in via proton symport thiomethyl-sulphoxide-acetaminophen-glucuronide, periplasmatic (TSACMGLUCt2pp)
   proton [periplasm] + thiomethyl-sulphoxide-acetaminophen-glucuronide [periplasm] -> proton [cytosol] + thiomethyl-sulphoxide-acetaminophen-glucuronide [cytosol]

1120. thiosulfate(2-) diffusion extracellular to periplasm (TSULtex)
   thiosulfate(2-) [extracellular space] <-> thiosulfate(2-) [periplasm]

1121. thiosulfate transport via ABC system, periplasmatic (TSULabcpp), EC 3.6.3.25
   ATP [cytosol] + Water [cytosol] + thiosulfate(2-) [periplasm] -> ADP [cytosol] + proton [cytosol] + hydrogenphosphate [cytosol] + thiosulfate(2-) [cytosol]

1122. tetradecanoate (n-C14:0) diffusion extracellular to periplasm (TTDCAtex)
   tetradecanoate (n-C14:0) [extracellular space] <-> tetradecanoate (n-C14:0) [periplasm]

1123. Tetradecanoate transport via proton symport, periplasmatic (TTDCAt2pp)
   proton [periplasm] + tetradecanoate (n-C14:0) [periplasm] -> proton [cytosol] + tetradecanoate (n-C14:0) [cytosol]

1124. L-tyrosine diffusion extracellular to periplasm (TYR_Ltex)
   L-tyrosine [extracellular space] <-> L-tyrosine [periplasm]

1125. L-tyrosine reversible transport via proton symport, periplasmatic (TYRt2rpp)
   proton [periplasm] + L-tyrosine [periplasm] <-> proton [cytosol] + L-tyrosine [cytosol]

1126. uracil diffusion extracellular to periplasm (URAtex)
   uracil [extracellular space] <-> uracil [periplasm]

1127. uracil transport in via proton symport, periplasmatic (URAt2pp)
   proton [periplasm] + uracil [periplasm] -> proton [cytosol] + uracil [cytosol]

1128. Uridine diffusion extracellular to periplasm (URItex)
   Uridine [extracellular space] <-> Uridine [periplasm]

1129. Uridine Transport in via Proton Symport Reversible, periplasmatic (URIt2rpp)
   proton [periplasm] + Uridine [periplasm] <-> proton [cytosol] + Uridine [cytosol]

1130. L-valine diffusion extracellular to periplasm (VAL_Ltex)
   L-valine [extracellular space] <-> L-valine [periplasm]

1131. L-valine transport via ABC system, periplasmatic (VALabcpp)
   ATP [cytosol] + Water [cytosol] + L-valine [periplasm] -> ADP [cytosol] + proton [cytosol] + hydrogenphosphate [cytosol] + L-valine [cytosol]

1132. L-valine reversible transport via proton symport, periplasmatic (VALt2rpp)
   proton [periplasm] + L-valine [periplasm] <-> proton [cytosol] + L-valine [cytosol]

1133. Xanthine diffusion extracellular to periplasm (XANtex)
   Xanthine [extracellular space] <-> Xanthine [periplasm]

1134. xanthine transport in via proton symport, periplasmatic (XANt2pp)
   proton [periplasm] + Xanthine [periplasm] -> proton [cytosol] + Xanthine [cytosol]

1135. xanthosine diffusion extracellular to periplasm (XTSNtex)
   xanthosine [extracellular space] <-> xanthosine [periplasm]

1136. Xanthosine transport via proton symport (periplasm), periplasmatic (XTSNt2rpp)
   proton [periplasm] + xanthosine [periplasm] <-> proton [cytosol] + xanthosine [cytosol]

1137. aldehydo-D-xylose diffusion extracellular to periplasm (XYL_Dtex)
   aldehydo-D-xylose [extracellular space] <-> aldehydo-D-xylose [periplasm]

1138. D-xylose transport via ABC system, periplasmatic (XYLabcpp)
   ATP [cytosol] + Water [cytosol] + aldehydo-D-xylose [periplasm] -> ADP [cytosol] + proton [cytosol] + hydrogenphosphate [cytosol] + aldehydo-D-xylose [cytosol]

1139. D-Xylose Reversible Transport, periplasmatic (XYLtpp)
   aldehydo-D-xylose [periplasm] <-> aldehydo-D-xylose [cytosol]

1140. Zinc diffusion extracellular to periplasm (ZN2tex)
   Zinc [extracellular space] <-> Zinc [periplasm]

1141. zinc transport via ABC system, periplasmatic (ZNabcpp), EC 3.6.3.5
   ATP [cytosol] + Water [cytosol] + Zinc [periplasm] -> ADP [cytosol] + proton [cytosol] + hydrogenphosphate [cytosol] + Zinc [cytosol]